Amino Acid Metabolism in an organism or community that the file does not name
Subsystem of SRR9206008.asm1 (Gibbons-Lab/2021_microbiome_course_data), a genome-scale metabolic model of an organism or community that the file does not name. It holds 33 reactions and 23 genes.
The model file names no subsystems; reactions are grouped by the subsystem or pathway that their identifiers have in BiGG, VMH, KEGG or MetaCyc, so a group may be only a fragment of its pathway.

1. 2-Acetolactate methylmutase (2ACLMM)
   (S)-2-Acetolactate -> 2-Oxo-3-hydroxyisovalerate  (cytosol)
   Genes: k141_53_291

2. (R)-2,3-Dihydroxy-3-methylbutanoate:NADP+ oxidoreductase (KARA4)
   (R)-2,3-Dihydroxy-3-methylbutanoate + NADP+ <-> 2-Oxo-3-hydroxyisovalerate + H+ + NADPH  (cytosol)
   Genes: k141_53_291

3. 2 methylbutanal dehydrogenase acid forming (2MBALDH)
   2 methylbutyraldehyde + H2O + NAD+ <-> 2 methyl butanoic acid + 2 H+ + NADH  (cytosol)

4. Acetolactate synthase (ACLS_b), EC 2.2.1.6
   (S)-2-Acetolactate + Thiamine diphosphate <-> Hydroxy ethyl Thiamin diphosphate + Pyruvate  (cytosol)
   Genes: k141_53_295

5. O3-Acetyl-L-serine acetate-lyase (adding hydrogen sulfide) (ACSERHS)
   O-Acetyl-L-serine + Reduced thioredoxin + Thiosulfate -> Acetate + L-Cysteine + Sulfite + Oxidized thioredoxin + H+  (cytosol)
   Genes: k141_1_88

6. Aspartate transaminase (ASPTA4)
   2-Oxoglutarate + L-Cysteine -> L-Glutamate + Mercaptopyruvate  (cytosol)
   Genes: k141_45_57

7. L-alanine dehydrogenase (ALAD_L), EC 1.4.1.1
   L-Alanine + H2O + NAD+ -> H+ + NADH + Ammonium + Pyruvate  (cytosol)
   Genes: k141_29_35

8. Aspartate-semialdehyde dehydrogenase (ASAD_1)
   4-Phospho-L-aspartate + NADPH + H+ <-> L-Aspartate 4-semialdehyde + NADP+ + Phosphate  (cytosol)
   Genes: k141_45_192

9. Carboxyspermidine dehydrogenase (CSPMDDH), EC 1.5.1.43
   L-Aspartate 4-semialdehyde + H+ + NADPH + Putrescine -> Carboxyspermidine + H2O + NADP+  (cytosol)
   Genes: k141_29_228

10. Carboxynorspermidine decarboxylase (CSPMDDC), EC 4.1.1.96
   Carboxyspermidine + H+ -> CO2 + Spermidine  (cytosol)
   Genes: k141_34_198

11. Carbamoyl-phosphate synthase (glutamine-hydrolysing) (CBPS_1)
   2 ATP + L-Glutamine + H2O + Bicarbonate -> 2 ADP + Carbamoyl phosphate + L-Glutamate + 2 H+ + Phosphate  (cytosol)
   Genes: k141_34_96 and k141_34_97

12. Cystathionine gamma-lyase (CYSGL)
   O-Acetyl-L-serine + L-Homocysteine -> Acetate + L-Cystathionine + H+  (cytosol)
   Genes: k141_29_103

13. 3-deoxy-D-arabino-heptulosonate 7-phosphate synthetase (DDPA_1)
   D-Erythrose 4-phosphate + H2O + Phosphoenolpyruvate -> 2-Dehydro-3-deoxy-D-arabino-heptonate 7-phosphate + Phosphate  (cytosol)
   Genes: k141_50_16

14. Homocitrate synthase (HCITS)
   Acetyl-CoA + 2-Oxoglutarate + H2O + 2 H+ -> CoA + 2 Hydroxybutane 1 2 4 tricarboxylate C7H7O7  (cytosol)
   Genes: k141_41_93 or k141_41_97

15. 3-isopropylmalate dehydrogenase (IPMD_1)
   3-Carboxy-2-hydroxy-4-methylpentanoate + NAD+ -> (2S)-2-isopropyl-3-oxosuccinate + H+ + NADH  (cytosol)
   Genes: k141_41_92

16. (2S)-2-isopropyl-3-oxosuccinate decarboxylation (spontaneous) (IPMD2)
   (2S)-2-isopropyl-3-oxosuccinate + H+ -> 4-Methyl-2-oxopentanoate + CO2  (cytosol)

17. L-Aspartate 2-oxoglutarate aminotransferase (LASP2OA)
   L-Arogenate + Oxaloacetate <-> L-Aspartate + Prephenate + H+  (cytosol)
   Genes: k141_34_249

18. Argininosuccinate synthase, reversible (ARGSS2)
   L-Aspartate + ATP + L-Citrulline -> AMP + N(omega)-(L-Arginino)succinate + Diphosphate + H+  (cytosol)
   Genes: k141_45_117

19. LL-diaminopimelate aminotransferase (LDAPAT), EC 2.6.1.83
   LL-2,6-Diaminoheptanedioate + 2-Oxoglutarate -> L-Glutamate + H2O + H+ + 2,3,4,5-Tetrahydrodipicolinate  (cytosol)
   Genes: k141_34_86

20. L-Histidinol NAD oxidoreductase (LHISO)
   L-Histidinol + NAD+ -> H+ + L-Histidinal + NADH  (cytosol)
   Genes: k141_49_265

21. L-Histidinal NAD oxidoreductase (LHIST)
   H2O + L-Histidinal + NAD+ -> 2 H+ + L-Histidine + NADH  (cytosol)
   Genes: k141_49_265

22. Pyridoxal-5-phosphate synthase (PLPS)
   Glyceraldehyde 3-phosphate + L-Glutamine + Alpha-D-Ribose 5-phosphate -> L-Glutamate + 3 H2O + H+ + Phosphate + Pyridoxal 5'-phosphate  (cytosol)

23. Phosphoribosyl-ATP pyrophosphatase (PRATPP_1)
   H2O + 1-(5-Phosphoribosyl)-ATP -> Diphosphate + 1-(5-Phosphoribosyl)-AMP + H+  (cytosol)
   Genes: k141_49_130

24. 2 oxobutanoyl coa phosphotransacetylation (PTAILE)
   2-Methylbutanoyl-CoA + Phosphate -> 2 methylbutanoyl p + CoA  (cytosol)
   Genes: k141_45_157

25. 2 methylbutanoyl p acyl kinase (ACKILE)
   2 methylbutanoyl p + ADP -> 2 methyl butanoic acid + ATP  (cytosol)
   Genes: k141_45_156

26. Isovaleryl coa phosphotransacetylation (PTALEU)
   Isovaleryl-CoA + Phosphate -> CoA + Isovaleryl phosphate  (cytosol)
   Genes: k141_45_157

27. Isovaleryl p acyl kinase (ACKLEU)
   ADP + Isovaleryl phosphate -> 3 methylbutanoic acid + ATP  (cytosol)
   Genes: k141_45_156

28. Isobutyryl phosphotransacetylase (PTAVAL)
   Isobutyryl-CoA + Phosphate -> CoA + Isobutyryl phosphate  (cytosol)
   Genes: k141_45_157

29. Isobutyryl p acyl kinase (ACKVAL)
   ADP + Isobutyryl phosphate -> 2 methylpropanoic acid + ATP  (cytosol)
   Genes: k141_45_156

30. 2 methylpropanoic acid transport H symport (2MPAt6)
   2 methylpropanoic acid [cytosol] + H+ [cytosol] <-> 2 methylpropanoic acid [extracellular space] + H+ [extracellular space]

31. Shikimate kinase (SHKK_1)
   ATP + Shikimate -> ADP + Shikimate 5-phosphate + H+  (cytosol)
   Genes: k141_11_2

32. Phosphoserine:homoserine phosphotransferase (STPT1)
   L-Homoserine + O-Phospho-L-serine -> O-Phospho-L-homoserine + L-Serine  (cytosol)

33. Threonine phosphotransferase (STPT2)
   O-Phospho-L-serine + L-Threonine -> L-Serine + L-Threonine O-3-phosphate  (cytosol)